One subsystem of AGORA2 Mycobacterium abscessus 3A 0930 S, a genome-scale metabolic model of Mycobacterium abscessus 3A 0930 S, version 2.01: 9 reactions and 13 genes.
Reactions are grouped by the subsystem they have in other AGORA2 strains.

reaction | equation | compartment | EC | gene rule | PMID
Carbamoyl-Phosphate Synthase (Glutamine-Hydrolysing) | 2 ATP + L-glutamine + H2O + Bicarbonate → 2 ADP + Carbamoyl phosphate + L-glutamate + 2 H+ + phosphate | cytoplasm | 6.3.5.5 | 1001719.3.2853_1.peg or 1001719.3.2854_4.peg | -
aspartate carbamoyltransferase | L-aspartate + Carbamoyl phosphate → N-Carbamoyl-L-aspartate + H+ + phosphate | cytoplasm | 2.1.3.2 | 1001719.3.2857_5.peg | -
Dihydroorotase | (S)-dihydroorotate + H2O ⇌ N-Carbamoyl-L-aspartate + H+ | cytoplasm | 3.5.2.3 | 1001719.3.2856_6.peg | -
CTP Synthase (Glutamine) | ATP + L-glutamine + H2O + UTP → ADP + CTP + L-glutamate + 2 H+ + phosphate | cytoplasm | 6.3.4.2 | 1001719.3.1975_19.peg | -
dihydoorotic acid dehydrogenase (quinone8) | (S)-dihydroorotate + Ubiquinone-8 → Orotate + Ubiquinol-8 | cytoplasm | 1.3.5.2 | 1001719.3.1714_7.peg | -
Orotidine-5-phosphate pyrophosphate phosphoribosyltransferase | Orotate + 5-Phospho-alpha-D-ribose 1-diphosphate → Orotidine 5-phosphate + Diphosphate | cytoplasm | 2.4.2.10 | 1001719.3.4399_13.peg | -
Orotidine-5-Phosphate Decarboxylase | H+ + Orotidine 5-phosphate → CO2 + UMP | cytoplasm | 4.1.1.23 | 1001719.3.2852_14.peg | -
dihydroorotic acid (menaquinone-8) | (S)-dihydroorotate + Menaquinone 8 → Menaquinol 8 + Orotate | cytoplasm | 1.3.5.2 | 1001719.3.1714_7.peg | -
yUMP synthetase | alpha-D-Ribose 5-phosphate + uracil ⇌ H2O + Pseudouridine 5-phosphate | cytoplasm | 4.2.1.70 | (HJ92_RS10135 and HJ92_RS06935) or (unknown gene and HJ92_RS07485 and HJ92_RS15870 and HJ92_RS12320 and unknown genes | -

Genes: 1001719.3.2857_5.peg, 1001719.3.2853_1.peg, 1001719.3.2854_4.peg, 1001719.3.1975_19.peg, 1001719.3.1714_7.peg, 1001719.3.2856_6.peg, 1001719.3.2852_14.peg, 1001719.3.4399_13.peg, HJ92_RS10135, HJ92_RS06935, HJ92_RS07485, HJ92_RS15870, HJ92_RS12320

Subsystem: Pyrimidine synthesis